Plant polysaccharide degradation in Enterococcus faecalis Ned10
Subsystem of AGORA2 Enterococcus faecalis Ned10, a genome-scale metabolic model of Enterococcus faecalis Ned10, version 2.01. It holds 3 reactions.

1. Beta-2-1 fructan degradation, extracellular (KESTOASEe), EC 3.2.1.65
   2 Water + Kestose (2 fru, 1 glc inulin-type fructo-oligosaccharide) → 2 D-Fructose + D-glucose  (extracellular space)

2. Beta-2-1 fructan degradation, extracellular (KESTOPTASEe), EC 3.2.1.65
   4 Water + Kestopentaose (4 fru, 1 glc inulin-type fructo-oligosaccharide) → 4 D-Fructose + D-glucose  (extracellular space)

3. Beta-2-1 fructan degradation, extracellular (KESTOTTRASEe), EC 3.2.1.65
   3 Water + Kestotetraose (3 fru, 1 glc inulin-type fructo-oligosaccharide) → 3 D-Fructose + D-glucose  (extracellular space)